# Biosynthesis of amino acids - Mycobacterium intracellulare subsp. chimaera
KEGG pathway mchi01230
Organism: Mycobacterium intracellulare subsp. chimaera (Prokaryotes > Bacteria > Actinomycetota > Mycobacterium)
Genes are placed on KEGG's reference pathway by orthology. The organism may not use every step.
Class: Pathway map

This map presents a modular architecture of the biosynthesis pathways of twenty amino acids, which may be viewed as consisting of the core part and its extensions. The core part is the KEGG module for conversion of three-carbon compounds from glyceraldehyde-3P to pyruvate, together with the pathways around serine and glycine. This KEGG module is the most conserved one in the KEGG MODULE database and is found in almost all the completely sequenced genomes. The extensions are the pathways containing the reaction modules RM001, RM033, RM032, and RM002 for biosynthesis of branched-chain amino acids (left) and basic amino acids (bottom), and the pathways for biosynthesis of histidine and aromatic amino acids (top right). It is interesting to note that the so-called essential amino acids that cannot be synthesized in human and other organisms generally appear in these extensions. Furthermore, the bottom extension of basic amino acids appears to be most divergent containing multiple pathways for lysine biosynthesis and multiple gene sets for arginine biosynthesis.

Valine/isoleucine biosynthesis, pyruvate => valine / 2-oxobutanoate => isoleucine (module M00019, complete in this genome):
Step 1: Pyruvate => (S)-2-Acetolactate. (S)-2-Acetolactate + CO2 <=> 2 Pyruvate (R00226, EC 2.2.1.6). Catalysed by acetolactate synthase I/II/III large subunit: AN480_02780, AN480_19145, AN480_19400, AN480_26120; acetolactate synthase I/III small subunit: AN480_19395.
Step 2: (S)-2-Acetolactate <=> 3-Hydroxy-3-methyl-2-oxobutanoic acid (R05071, EC 1.1.1.86). Catalysed by ketol-acid reductoisomerase: AN480_19390.
Step 3: 3-Hydroxy-3-methyl-2-oxobutanoic acid => (R)-2,3-Dihydroxy-3-methylbutanoate. (R)-2,3-Dihydroxy-3-methylbutanoate + NADP+ <=> 3-Hydroxy-3-methyl-2-oxobutanoic acid + NADPH + H+ (R04440, EC 1.1.1.86). Catalysed by ketol-acid reductoisomerase: AN480_19390.
Alternative to steps 2-3: (S)-2-Acetolactate => (R)-2,3-Dihydroxy-3-methylbutanoate. (R)-2,3-Dihydroxy-3-methylbutanoate + NADP+ <=> (S)-2-Acetolactate + NADPH + H+ (R04439, EC 1.1.1.86). Catalysed by ketol-acid reductoisomerase: AN480_19390.
Step 4: (R)-2,3-Dihydroxy-3-methylbutanoate => 3-Methyl-2-oxobutanoic acid. (R)-2,3-Dihydroxy-3-methylbutanoate <=> 3-Methyl-2-oxobutanoic acid + H2O (R04441, EC 4.2.1.9). Catalysed by dihydroxy-acid dehydratase: AN480_25490.
Step 5: 3-Methyl-2-oxobutanoic acid <=> L-Valine. L-Valine + 2-Oxoglutarate <=> 3-Methyl-2-oxobutanoic acid + L-Glutamate (R01214, EC 2.6.1.42). Catalysed by branched-chain amino acid aminotransferase: AN480_11530.
Step 6: New starting compound: 2-Oxobutanoate => (S)-2-Aceto-2-hydroxybutanoate. Pyruvate + 2-Oxobutanoate <=> (S)-2-Aceto-2-hydroxybutanoate + CO2 (R08648, EC 2.2.1.6). Catalysed by acetolactate synthase I/II/III large subunit: AN480_02780, AN480_19145, AN480_19400, AN480_26120; acetolactate synthase I/III small subunit: AN480_19395.
Step 7: (S)-2-Aceto-2-hydroxybutanoate <=> (R)-3-Hydroxy-3-methyl-2-oxopentanoate (R05069, EC 1.1.1.86). Catalysed by ketol-acid reductoisomerase: AN480_19390.
Step 8: (R)-3-Hydroxy-3-methyl-2-oxopentanoate => (R)-2,3-Dihydroxy-3-methylpentanoate. (R)-2,3-Dihydroxy-3-methylpentanoate + NADP+ <=> (R)-3-Hydroxy-3-methyl-2-oxopentanoate + NADPH + H+ (R05068, EC 1.1.1.86). Catalysed by ketol-acid reductoisomerase: AN480_19390.
Step 9: (R)-2,3-Dihydroxy-3-methylpentanoate => (S)-3-Methyl-2-oxopentanoic acid. (R)-2,3-Dihydroxy-3-methylpentanoate <=> (S)-3-Methyl-2-oxopentanoic acid + H2O (R05070, EC 4.2.1.9). Catalysed by dihydroxy-acid dehydratase: AN480_25490.
Step 10: (S)-3-Methyl-2-oxopentanoic acid <=> L-Isoleucine. L-Isoleucine + 2-Oxoglutarate <=> (S)-3-Methyl-2-oxopentanoic acid + L-Glutamate (R02199, EC 2.6.1.42). Catalysed by branched-chain amino acid aminotransferase: AN480_11530.

Lysine biosynthesis, succinyl-DAP pathway, aspartate => lysine (module M00016, complete in this genome):
Step 1: L-Aspartate => 4-Phospho-L-aspartate. ATP + L-Aspartate <=> ADP + 4-Phospho-L-aspartate (R00480, EC 2.7.2.4). Catalysed by aspartate kinase: AN480_01765.
Step 2: 4-Phospho-L-aspartate => L-Aspartate 4-semialdehyde. L-Aspartate 4-semialdehyde + Orthophosphate + NADP+ <=> 4-Phospho-L-aspartate + NADPH + H+ (R02291, EC 1.2.1.11). Catalysed by aspartate-semialdehyde dehydrogenase: AN480_01770.
Step 3: L-Aspartate 4-semialdehyde => (2S,4S)-4-Hydroxy-2,3,4,5-tetrahydrodipicolinate. L-Aspartate 4-semialdehyde + Pyruvate <=> (2S,4S)-4-Hydroxy-2,3,4,5-tetrahydrodipicolinate + H2O (R10147, EC 4.3.3.7). Catalysed by 4-hydroxy-tetrahydrodipicolinate synthase: AN480_08135, AN480_17210, AN480_18400.
Step 4: (2S,4S)-4-Hydroxy-2,3,4,5-tetrahydrodipicolinate => 2,3,4,5-Tetrahydrodipicolinate. 2,3,4,5-Tetrahydrodipicolinate + NAD+ + H2O <=> (2S,4S)-4-Hydroxy-2,3,4,5-tetrahydrodipicolinate + NADH + H+ (R04198, EC 1.17.1.8). Catalysed by 4-hydroxy-tetrahydrodipicolinate reductase: AN480_18480, AN480_18490. Alternatively: 2,3,4,5-Tetrahydrodipicolinate + NADP+ + H2O <=> (2S,4S)-4-Hydroxy-2,3,4,5-tetrahydrodipicolinate + NADPH + H+ (R04199, EC 1.17.1.8). Catalysed by 4-hydroxy-tetrahydrodipicolinate reductase: AN480_18480, AN480_18490.
Step 5: 2,3,4,5-Tetrahydrodipicolinate => N-Succinyl-2-L-amino-6-oxoheptanedioate. Succinyl-CoA + 2,3,4,5-Tetrahydrodipicolinate + H2O <=> CoA + N-Succinyl-2-L-amino-6-oxoheptanedioate (R04365, EC 2.3.1.117). Catalysed by 2,3,4,5-tetrahydropyridine-2,6-dicarboxylate N-succinyltransferase: AN480_07300.
Step 6: N-Succinyl-2-L-amino-6-oxoheptanedioate => N-Succinyl-LL-2,6-diaminoheptanedioate. N-Succinyl-LL-2,6-diaminoheptanedioate + 2-Oxoglutarate <=> N-Succinyl-2-L-amino-6-oxoheptanedioate + L-Glutamate (R04475, EC 2.6.1.17). Catalysed by acetylornithine/N-succinyldiaminopimelate aminotransferase: AN480_15405; N-succinyldiaminopimelate aminotransferase: AN480_05405.
Step 7: N-Succinyl-LL-2,6-diaminoheptanedioate => LL-2,6-Diaminoheptanedioate. N-Succinyl-LL-2,6-diaminoheptanedioate + H2O <=> Succinate + LL-2,6-Diaminoheptanedioate (R02734, EC 3.5.1.18). Catalysed by succinyl-diaminopimelate desuccinylase: AN480_07315.
Step 8: LL-2,6-Diaminoheptanedioate <=> meso-2,6-Diaminoheptanedioate (R02735, EC 5.1.1.7). Catalysed by diaminopimelate epimerase: AN480_10625, AN480_18270.
Step 9: meso-2,6-Diaminoheptanedioate => L-Lysine. meso-2,6-Diaminoheptanedioate <=> L-Lysine + CO2 (R00451, EC 4.1.1.20). Catalysed by diaminopimelate decarboxylase: AN480_06390, AN480_07745, AN480_09520, AN480_12940.

Methionine biosynthesis, aspartate => homoserine => methionine (module M00017, complete in this genome):
Step 1: L-Aspartate => 4-Phospho-L-aspartate. Reaction R00480 (AN480_01765), as in step 1 of module M00016.
Step 2: 4-Phospho-L-aspartate => L-Aspartate 4-semialdehyde. Reaction R02291 (AN480_01770), as in step 2 of module M00016.
Step 3: L-Aspartate 4-semialdehyde => L-Homoserine. L-Homoserine + NAD+ <=> L-Aspartate 4-semialdehyde + NADH + H+ (R01773, EC 1.1.1.3). Catalysed by homoserine dehydrogenase: AN480_07750. Alternatively: L-Homoserine + NADP+ <=> L-Aspartate 4-semialdehyde + NADPH + H+ (R01775, EC 1.1.1.3). Catalysed by homoserine dehydrogenase: AN480_07750.
Step 4: L-Homoserine => O-Succinyl-L-homoserine. Succinyl-CoA + L-Homoserine <=> CoA + O-Succinyl-L-homoserine (R01777, EC 2.3.1.46). Catalysed by homoserine O-acetyltransferase/O-succinyltransferase: AN480_21940.
Step 5: O-Succinyl-L-homoserine => L-Cystathionine. O-Succinyl-L-homoserine + L-Cysteine <=> L-Cystathionine + Succinate (R03260, EC 2.5.1.48). Catalysed by cystathionine gamma-synthase: AN480_06630.
Step 6: From the product of step 3: L-Homoserine => O-Phospho-L-homoserine. ATP + L-Homoserine <=> ADP + O-Phospho-L-homoserine (R01771, EC 2.7.1.39). Catalysed by homoserine kinase: AN480_07760.
Step 7: O-Phospho-L-homoserine => L-Cystathionine. Reaction R13363. No gene is listed for this step.
Step 8: L-Cystathionine => L-Homocysteine. L-Cystathionine + H2O <=> L-Homocysteine + Ammonia + Pyruvate (R01286, EC 4.4.1.13). Catalysed by cysteine-S-conjugate beta-lyase: AN480_10910.
Step 9: L-Homocysteine => L-Methionine. 5-Methyltetrahydrofolate + L-Homocysteine <=> Tetrahydrofolate + L-Methionine (R00946, EC 2.1.1.13). Catalysed by 5-methyltetrahydrofolate--homocysteine methyltransferase: AN480_11975. Alternatively: 5-Methyltetrahydropteroyltri-L-glutamate + L-Homocysteine <=> Tetrahydropteroyltri-L-glutamate + L-Methionine (R04405, EC 2.1.1.14). Catalysed by 5-methyltetrahydropteroyltriglutamate--homocysteine methyltransferase: AN480_06920.

Histidine biosynthesis, PRPP => histidine (module M00026, complete in this genome):
Step 1: 5-Phospho-alpha-D-ribose 1-diphosphate => 1-(5-Phospho-D-ribosyl)-ATP. 1-(5-Phospho-D-ribosyl)-ATP + Diphosphate <=> ATP + 5-Phospho-alpha-D-ribose 1-diphosphate (R01071, EC 2.4.2.17). Catalysed by ATP phosphoribosyltransferase: AN480_12055.
Step 2: 1-(5-Phospho-D-ribosyl)-ATP => Phosphoribosyl-AMP. 1-(5-Phospho-D-ribosyl)-ATP + H2O <=> Phosphoribosyl-AMP + Diphosphate (R04035, EC 3.6.1.31). Catalysed by phosphoribosyl-ATP pyrophosphohydrolase: AN480_12050.
Step 3: Phosphoribosyl-AMP => 5-(5-Phospho-D-ribosylaminoformimino)-1-(5-phosphoribosyl)-imidazole-4-carboxamide. Phosphoribosyl-AMP + H2O <=> 5-(5-Phospho-D-ribosylaminoformimino)-1-(5-phosphoribosyl)-imidazole-4-carboxamide (R04037, EC 3.5.4.19). Catalysed by phosphoribosyl-AMP cyclohydrolase: AN480_15740.
Step 4: 5-(5-Phospho-D-ribosylaminoformimino)-1-(5-phosphoribosyl)-imidazole-4-carboxamide <=> N-(5'-Phospho-D-1'-ribulosylformimino)-5-amino-1-(5''-phospho-D-ribosyl)-4-imidazolecarboxamide (R04640, EC 5.3.1.16). Catalysed by phosphoribosyl isomerase A: AN480_15755.
Step 5: N-(5'-Phospho-D-1'-ribulosylformimino)-5-amino-1-(5''-phospho-D-ribosyl)-4-imidazolecarboxamide => D-erythro-1-(Imidazol-4-yl)glycerol 3-phosphate. N-(5'-Phospho-D-1'-ribulosylformimino)-5-amino-1-(5''-phospho-D-ribosyl)-4-imidazolecarboxamide + L-Glutamine <=> D-erythro-1-(Imidazol-4-yl)glycerol 3-phosphate + 1-(5'-Phosphoribosyl)-5-amino-4-imidazolecarboxamide + L-Glutamate (R04558, EC 4.3.2.10). Catalysed by imidazole glycerol-phosphate synthase subunit HisF: AN480_15745; imidazole glycerol-phosphate synthase subunit HisH: AN480_15760.
Step 6: D-erythro-1-(Imidazol-4-yl)glycerol 3-phosphate => 3-(Imidazol-4-yl)-2-oxopropyl phosphate. D-erythro-1-(Imidazol-4-yl)glycerol 3-phosphate <=> 3-(Imidazol-4-yl)-2-oxopropyl phosphate + H2O (R03457, EC 4.2.1.19). Catalysed by imidazoleglycerol-phosphate dehydratase: AN480_15765.
Step 7: 3-(Imidazol-4-yl)-2-oxopropyl phosphate => L-Histidinol phosphate. L-Histidinol phosphate + 2-Oxoglutarate <=> 3-(Imidazol-4-yl)-2-oxopropyl phosphate + L-Glutamate (R03243, EC 2.6.1.9). Catalysed by histidinol-phosphate aminotransferase: AN480_01305, AN480_11355, AN480_15770.
Step 8: L-Histidinol phosphate => L-Histidinol. L-Histidinol phosphate + H2O <=> L-Histidinol + Orthophosphate (R03013, EC 3.1.3.15). Catalysed by histidinol-phosphatase: AN480_20350.
Step 9: L-Histidinol => L-Histidinal. L-Histidinol + NAD+ <=> L-Histidinal + NADH + H+ (R03012, EC 1.1.1.23). Catalysed by histidinol dehydrogenase: AN480_15775.
Step 10: L-Histidinal => L-Histidine. L-Histidinal + H2O + NAD+ <=> L-Histidine + NADH + H+ (R01163, EC 1.1.1.23). Catalysed by histidinol dehydrogenase: AN480_15775.

Glycolysis, core module involving three-carbon compounds (module M00002, complete in this genome):
Step 1: Glycerone phosphate <=> D-Glyceraldehyde 3-phosphate. D-Glyceraldehyde 3-phosphate <=> Glycerone phosphate (R01015, EC 5.3.1.1). Catalysed by triosephosphate isomerase (TIM): AN480_16760.
Step 2: D-Glyceraldehyde 3-phosphate <=> 3-Phospho-D-glyceroyl phosphate. D-Glyceraldehyde 3-phosphate + Orthophosphate + NAD+ <=> 3-Phospho-D-glyceroyl phosphate + NADH + H+ (R01061, EC 1.2.1.12). Catalysed by glyceraldehyde 3-phosphate dehydrogenase (phosphorylating): AN480_16770, AN480_28700.
Step 3: 3-Phospho-D-glyceroyl phosphate <=> 3-Phospho-D-glycerate. ATP + 3-Phospho-D-glycerate <=> ADP + 3-Phospho-D-glyceroyl phosphate (R01512, EC 2.7.2.3). Catalysed by phosphoglycerate kinase: AN480_16765, AN480_28695.
Step 4: 3-Phospho-D-glycerate <=> 2-Phospho-D-glycerate. 2-Phospho-D-glycerate <=> 3-Phospho-D-glycerate (R01518, EC 5.4.2.11). Catalysed by 2,3-bisphosphoglycerate-dependent phosphoglycerate mutase: AN480_23770.
Step 5: 2-Phospho-D-glycerate <=> Phosphoenolpyruvate. 2-Phospho-D-glycerate <=> Phosphoenolpyruvate + H2O (R00658, EC 4.2.1.11). Catalysed by enolase 1/2/3: AN480_06410.
Step 6: Phosphoenolpyruvate => Pyruvate. ATP + Pyruvate <=> ADP + Phosphoenolpyruvate (R00200, EC 2.7.1.40). Catalysed by pyruvate kinase: AN480_15690.

Ornithine biosynthesis, glutamate => ornithine (module M00028, complete in this genome):
Step 1: L-Glutamate => N-Acetyl-L-glutamate. Acetyl-CoA + L-Glutamate <=> CoA + N-Acetyl-L-glutamate (R00259, EC 2.3.1.1). Catalysed by amino-acid N-acetyltransferase: AN480_18370; glutamate N-acetyltransferase / amino-acid N-acetyltransferase: AN480_15415; N-acetylglutamate synthase: AN480_24130.
Step 2: N-Acetyl-L-glutamate => N-Acetyl-L-glutamate 5-phosphate. ATP + N-Acetyl-L-glutamate <=> ADP + N-Acetyl-L-glutamate 5-phosphate (R02649, EC 2.7.2.8). Catalysed by acetylglutamate kinase: AN480_15410.
Step 3: N-Acetyl-L-glutamate 5-phosphate => N-Acetyl-L-glutamate 5-semialdehyde. N-Acetyl-L-glutamate 5-semialdehyde + Orthophosphate + NADP+ <=> N-Acetyl-L-glutamate 5-phosphate + NADPH + H+ (R03443, EC 1.2.1.38). Catalysed by N-acetyl-gamma-glutamyl-phosphate reductase: AN480_15420.
Step 4: N-Acetyl-L-glutamate 5-semialdehyde => N-Acetylornithine. N-Acetylornithine + 2-Oxoglutarate <=> N-Acetyl-L-glutamate 5-semialdehyde + L-Glutamate (R02283, EC 2.6.1.11). Catalysed by acetylornithine/N-succinyldiaminopimelate aminotransferase: AN480_15405.
Step 5: N-Acetylornithine => L-Ornithine. N-Acetylornithine + L-Glutamate <=> L-Ornithine + N-Acetyl-L-glutamate (R02282, EC 2.3.1.35). Catalysed by glutamate N-acetyltransferase / amino-acid N-acetyltransferase: AN480_15415.

Pentose phosphate pathway, non-oxidative phase, fructose-6P => ribose-5P (module M00007, complete in this genome):
Step 1: D-Fructose 6-phosphate + D-Glyceraldehyde 3-phosphate <=> D-Erythrose 4-phosphate + D-Xylulose 5-phosphate (R01067, EC 2.2.1.1). Catalysed by transketolase: AN480_16710, AN480_28550.
Step 2: D-Erythrose 4-phosphate + D-Fructose 6-phosphate <=> Sedoheptulose 7-phosphate + D-Glyceraldehyde 3-phosphate. Sedoheptulose 7-phosphate + D-Glyceraldehyde 3-phosphate <=> D-Erythrose 4-phosphate + D-Fructose 6-phosphate (R08575, EC 2.2.1.2). Catalysed by transaldolase: AN480_16590, AN480_16715.
Step 3: Sedoheptulose 7-phosphate + D-Glyceraldehyde 3-phosphate <=> D-Ribose 5-phosphate + D-Xylulose 5-phosphate (R01641, EC 2.2.1.1). Catalysed by transketolase: AN480_16710, AN480_28550.
Step 4: D-Xylulose 5-phosphate <=> D-Ribulose 5-phosphate. D-Ribulose 5-phosphate <=> D-Xylulose 5-phosphate (R01529, EC 5.1.3.1). Catalysed by ribulose-phosphate 3-epimerase: AN480_16880, AN480_28520, AN480_28555.
Step 5: D-Ribulose 5-phosphate <=> D-Ribose 5-phosphate. D-Ribose 5-phosphate <=> D-Ribulose 5-phosphate (R01056, EC 5.3.1.6). Catalysed by ribose 5-phosphate isomerase B: AN480_08705.

Serine biosynthesis, glycerate-3P => serine (module M00020, complete in this genome):
Step 1: 3-Phospho-D-glycerate <=> 3-Phosphonooxypyruvate. 3-Phospho-D-glycerate + NAD+ <=> 3-Phosphonooxypyruvate + NADH + H+ (R01513, EC 1.1.1.95). Catalysed by D-3-phosphoglycerate dehydrogenase / 2-oxoglutarate reductase: AN480_09940, AN480_19375, AN480_22570.
Step 2: 3-Phosphonooxypyruvate <=> O-Phospho-L-serine. O-Phospho-L-serine + 2-Oxoglutarate <=> 3-Phosphonooxypyruvate + L-Glutamate (R04173, EC 2.6.1.52). Catalysed by phosphoserine aminotransferase: AN480_05585.
Step 3: O-Phospho-L-serine => L-Serine. O-Phospho-L-serine + H2O <=> L-Serine + Orthophosphate (R00582, EC 3.1.3.3). Catalysed by phosphoserine phosphatase: AN480_19725.

Citrate cycle, first carbon oxidation, oxaloacetate => 2-oxoglutarate (module M00010, complete in this genome):
Step 1: Oxaloacetate + Acetyl-CoA => Citrate. Citrate + CoA <=> Acetyl-CoA + H2O + Oxaloacetate (R00351, EC 2.3.3.1). Catalysed by citrate synthase: AN480_01530, AN480_05605, AN480_05620.
Step 2: Citrate => Isocitrate. Citrate <=> cis-Aconitate + H2O (R01325, EC 4.2.1.3). Catalysed by aconitate hydratase: acnA (AN480_10035), acnA (AN480_16420). Then: Isocitrate <=> cis-Aconitate + H2O (R01900, EC 4.2.1.3). Catalysed by aconitate hydratase: acnA. Alternatively: Citrate <=> Isocitrate (R01324, EC 4.2.1.3). Catalysed by aconitate hydratase: acnA.
Step 3: Isocitrate => 2-Oxoglutarate. Isocitrate + NADP+ <=> Oxalosuccinate + NADPH + H+ (R01899, EC 1.1.1.42). Catalysed by isocitrate dehydrogenase: AN480_21925, AN480_21930. Then: Oxalosuccinate <=> 2-Oxoglutarate + CO2 (R00268, EC 1.1.1.42). Catalysed by isocitrate dehydrogenase: AN480_21925, AN480_21930. Alternatively: Isocitrate + NADP+ <=> 2-Oxoglutarate + CO2 + NADPH + H+ (R00267, EC 1.1.1.42). Catalysed by isocitrate dehydrogenase: AN480_21925, AN480_21930.

Proline biosynthesis, glutamate => proline (module M00015, complete in this genome):
Step 1: L-Glutamate => L-Glutamyl 5-phosphate. ATP + L-Glutamate <=> ADP + L-Glutamyl 5-phosphate (R00239, EC 2.7.2.11). Catalysed by glutamate 5-kinase: AN480_08825.
Step 2: L-Glutamyl 5-phosphate => L-Glutamate 5-semialdehyde. L-Glutamate 5-semialdehyde + Orthophosphate + NADP+ <=> L-Glutamyl 5-phosphate + NADPH + H+ (R03313, EC 1.2.1.41). Catalysed by glutamate-5-semialdehyde dehydrogenase: AN480_08870.
Step 3: L-Glutamate 5-semialdehyde => (S)-1-Pyrroline-5-carboxylate. L-Glutamate 5-semialdehyde <=> (S)-1-Pyrroline-5-carboxylate + H2O (R03314). Non-enzymatic.
Step 4: (S)-1-Pyrroline-5-carboxylate => L-Proline. L-Proline + NADP+ <=> (S)-1-Pyrroline-5-carboxylate + NADPH + H+ (R01251, EC 1.5.1.2). Catalysed by pyrroline-5-carboxylate reductase: AN480_23730.

Arginine biosynthesis, ornithine => arginine (module M00844, complete in this genome):
Step 1: Carbamoyl phosphate + L-Ornithine => L-Citrulline. Carbamoyl phosphate + L-Ornithine <=> Orthophosphate + L-Citrulline (R01398, EC 2.1.3.3). Catalysed by ornithine carbamoyltransferase: AN480_15400.
Step 2: L-Citrulline + L-Aspartate => N-(L-Arginino)succinate. ATP + L-Citrulline + L-Aspartate <=> AMP + Diphosphate + N-(L-Arginino)succinate (R01954, EC 6.3.4.5). Catalysed by argininosuccinate synthase: AN480_15390.
Step 3: N-(L-Arginino)succinate => L-Arginine + Fumarate. N-(L-Arginino)succinate <=> Fumarate + L-Arginine (R01086, EC 4.3.2.1). Catalysed by argininosuccinate lyase: AN480_15385.

Cysteine biosynthesis, serine => cysteine (module M00021, complete in this genome):
Step 1: L-Serine => O-Acetyl-L-serine. L-Serine + Acetyl-CoA <=> O-Acetyl-L-serine + CoA (R00586, EC 2.3.1.30). Catalysed by serine O-acetyltransferase: AN480_10380.
Step 2: O-Acetyl-L-serine + Hydrogen sulfide => L-Cysteine. O-Acetyl-L-serine + Hydrogen sulfide <=> L-Cysteine + Acetate (R00897, EC 2.5.1.47). Catalysed by cysteine synthase: AN480_01970, AN480_10385.

Cysteine biosynthesis, homocysteine + serine => cysteine (module M00338, complete in this genome):
Step 1: L-Serine + L-Homocysteine => L-Cystathionine. L-Serine + L-Homocysteine <=> L-Cystathionine + H2O (R01290, EC 4.2.1.22). Catalysed by cystathionine beta-synthase: AN480_06620.
Step 2: L-Cystathionine => L-Cysteine. L-Cystathionine + H2O <=> L-Cysteine + Ammonia + 2-Oxobutanoate (R01001, EC 4.4.1.1). Catalysed by cystathionine gamma-lyase: AN480_19485.

Shikimate pathway, phosphoenolpyruvate + erythrose-4P => chorismate (module M00022, partly present):
Step 1: Phosphoenolpyruvate + D-Erythrose 4-phosphate => 2-Dehydro-3-deoxy-D-arabino-heptonate 7-phosphate. Phosphoenolpyruvate + D-Erythrose 4-phosphate + H2O <=> 2-Dehydro-3-deoxy-D-arabino-heptonate 7-phosphate + Orthophosphate (R01826, EC 2.5.1.54). Catalysed by 3-deoxy-7-phosphoheptulonate synthase: AN480_10175, AN480_11690.
Step 2: 2-Dehydro-3-deoxy-D-arabino-heptonate 7-phosphate => 3-Dehydroquinate. 2-Dehydro-3-deoxy-D-arabino-heptonate 7-phosphate <=> 3-Dehydroquinate + Orthophosphate (R03083, EC 4.2.3.4). Catalysed by 3-dehydroquinate synthase: AN480_17080.
Step 3: 3-Dehydroquinate => 3-Dehydroshikimate. 3-Dehydroquinate <=> 3-Dehydroshikimate + H2O (R03084, EC 4.2.1.10). Catalysed by 3-dehydroquinate dehydratase II: AN480_17075.
Step 4: 3-Dehydroshikimate => Shikimate. Reaction R02413. No gene is listed for this step.
Step 5: Shikimate => Shikimate 3-phosphate. ATP + Shikimate <=> ADP + Shikimate 3-phosphate (R02412, EC 2.7.1.71). Catalysed by shikimate kinase: AN480_17085.
Step 6: Shikimate 3-phosphate => 5-O-(1-Carboxyvinyl)-3-phosphoshikimate. Phosphoenolpyruvate + Shikimate 3-phosphate <=> Orthophosphate + 5-O-(1-Carboxyvinyl)-3-phosphoshikimate (R03460, EC 2.5.1.19). Catalysed by 3-phosphoshikimate 1-carboxyvinyltransferase: AN480_21270.
Step 7: 5-O-(1-Carboxyvinyl)-3-phosphoshikimate => Chorismate. 5-O-(1-Carboxyvinyl)-3-phosphoshikimate <=> Chorismate + Orthophosphate (R01714, EC 4.2.3.5). Catalysed by chorismate synthase: AN480_17090.

Tryptophan biosynthesis, chorismate => tryptophan (module M00023, partly present):
Step 1: Chorismate => Anthranilate. Chorismate + Ammonia <=> Anthranilate + Pyruvate + H2O (R00985, EC 4.1.3.27). Catalysed by anthranilate synthase component I: AN480_15725. Alternatively: Chorismate + L-Glutamine <=> Anthranilate + Pyruvate + L-Glutamate (R00986, EC 4.1.3.27). Catalysed by anthranilate synthase component I: AN480_15725.
Step 2: Anthranilate => N-(5-Phospho-D-ribosyl)anthranilate. Reaction R01073. No gene is listed for this step.
Step 3: N-(5-Phospho-D-ribosyl)anthranilate <=> 1-(2-Carboxyphenylamino)-1-deoxy-D-ribulose 5-phosphate (R03509, EC 5.3.1.24). Catalysed by phosphoribosyl isomerase A: AN480_15755.
Step 4: 1-(2-Carboxyphenylamino)-1-deoxy-D-ribulose 5-phosphate => Indoleglycerol phosphate. 1-(2-Carboxyphenylamino)-1-deoxy-D-ribulose 5-phosphate <=> Indoleglycerol phosphate + CO2 + H2O (R03508, EC 4.1.1.48). Catalysed by indole-3-glycerol phosphate synthase: AN480_15715.
Step 5: Indoleglycerol phosphate => L-Tryptophan. L-Serine + Indoleglycerol phosphate <=> L-Tryptophan + D-Glyceraldehyde 3-phosphate + H2O (R02722, EC 4.2.1.20). Catalysed by tryptophan synthase alpha chain: AN480_15705; tryptophan synthase beta chain: AN480_15710.

Phenylalanine biosynthesis, chorismate => phenylpyruvate => phenylalanine (module M00024, partly present):
Step 1: Chorismate <=> Prephenate (R01715, EC 5.4.99.5). Catalysed by chorismate mutase: AN480_05860, AN480_13945.
Step 2: Prephenate => Phenylpyruvate. Prephenate <=> Phenylpyruvate + H2O + CO2 (R01373, EC 4.2.1.51). Catalysed by prephenate dehydratase: AN480_01005.
Step 3: Phenylpyruvate => L-Phenylalanine. L-Phenylalanine + 2-Oxoglutarate <=> Phenylpyruvate + L-Glutamate (R00694, EC 2.6.1.9). Catalysed by histidinol-phosphate aminotransferase: AN480_01305, AN480_11355, AN480_15770.

Tyrosine biosynthesis, chorismate => HPP => tyrosine (module M00025, partly present):
Step 1: Chorismate => Prephenate. Reaction R01715 (AN480_05860, AN480_13945), as in step 1 of module M00024.
Step 2: Prephenate => 3-(4-Hydroxyphenyl)pyruvate. Prephenate + NAD+ <=> 3-(4-Hydroxyphenyl)pyruvate + CO2 + NADH + H+ (R01728, EC 1.3.1.12). Catalysed by prephenate dehydrogenase: AN480_01435.
Step 3: 3-(4-Hydroxyphenyl)pyruvate => L-Tyrosine. L-Tyrosine + 2-Oxoglutarate <=> 3-(4-Hydroxyphenyl)pyruvate + L-Glutamate (R00734, EC 2.6.1.9). Catalysed by histidinol-phosphate aminotransferase: AN480_01305, AN480_11355, AN480_15770.

Isoleucine biosynthesis, pyruvate => 2-oxobutanoate (module M00535, partly present):
Step 1: Pyruvate => (R)-2-Methylmalate. Reaction R07399. No gene is listed for this step.
Step 2: (R)-2-Methylmalate => 2-Methylmaleate. (R)-2-Methylmalate <=> 2-Methylmaleate + H2O (R03896, EC 4.2.1.35). Catalysed by 3-isopropylmalate/(R)-2-methylmalate dehydratase large subunit: AN480_19325; 3-isopropylmalate/(R)-2-methylmalate dehydratase small subunit: AN480_19320.
Step 3: 2-Methylmaleate => D-erythro-3-Methylmalate. 2-Methylmaleate + H2O <=> D-erythro-3-Methylmalate (R03898, EC 4.2.1.35). Catalysed by 3-isopropylmalate/(R)-2-methylmalate dehydratase large subunit: AN480_19325; 3-isopropylmalate/(R)-2-methylmalate dehydratase small subunit: AN480_19320.
Step 4: D-erythro-3-Methylmalate => 2-Oxobutanoate. 2-Oxobutanoate + CO2 + NADH + H+ <=> D-erythro-3-Methylmalate + NAD+ (R00994, EC 1.1.1.85). Catalysed by 3-isopropylmalate dehydrogenase: AN480_19370.

Formaldehyde assimilation, ribulose monophosphate pathway (module M00345, partly present):
Step 1: D-Ribulose 5-phosphate + Formaldehyde <=> D-arabino-Hex-3-ulose 6-phosphate. Reaction R05338. No gene is listed for this step.
Step 2: D-arabino-Hex-3-ulose 6-phosphate <=> D-Fructose 6-phosphate. Reaction R05339. No gene is listed for this step.
Step 3: D-Fructose 6-phosphate <=> D-Fructose 1,6-bisphosphate. ATP + D-Fructose 6-phosphate <=> ADP + D-Fructose 1,6-bisphosphate (R00756, EC 2.7.1.11). Catalysed by ATP-dependent phosphofructokinase / diphosphate-dependent phosphofructokinase: AN480_19430.
Step 4: D-Fructose 1,6-bisphosphate <=> D-Glyceraldehyde 3-phosphate. D-Fructose 1,6-bisphosphate <=> Glycerone phosphate + D-Glyceraldehyde 3-phosphate (R01068, EC 4.1.2.13). Catalysed by fructose-bisphosphate aldolase, class I: AN480_26520, AN480_28570, AN480_28705; fructose-bisphosphate aldolase, class II: AN480_24425.

Further reactions:
L-Threonine => 2-Oxobutanoate. L-Threonine <=> 2-Oxobutanoate + Ammonia (R00996, EC 4.3.1.19). Catalysed by threonine dehydratase: AN480_15930.
L-Methionine => S-Adenosyl-L-methionine. Orthophosphate + Diphosphate + S-Adenosyl-L-methionine <=> ATP + L-Methionine + H2O (R00177, EC 2.5.1.6). Catalysed by S-adenosylmethionine synthetase: AN480_16940.
O-Phospho-L-homoserine => L-Threonine. O-Phospho-L-homoserine + H2O <=> L-Threonine + Orthophosphate (R01466, EC 4.2.3.1). Catalysed by threonine synthase: AN480_07755, AN480_09460, AN480_12870.
L-Arogenate => L-Phenylalanine. L-Arogenate <=> L-Phenylalanine + H2O + CO2 (R00691, EC 4.2.1.51). Catalysed by prephenate dehydratase: AN480_01005.
D-Ribose 5-phosphate => 5-Phospho-alpha-D-ribose 1-diphosphate. ATP + D-Ribose 5-phosphate <=> AMP + 5-Phospho-alpha-D-ribose 1-diphosphate (R01049, EC 2.7.6.1). Catalysed by ribose-phosphate pyrophosphokinase: AN480_06370.
Pyruvate => Oxaloacetate. ATP + Pyruvate + HCO3- <=> ADP + Orthophosphate + Oxaloacetate (R00344, EC 6.4.1.1). Catalysed by pyruvate carboxylase: AN480_01525.
3-Methyl-2-oxobutanoic acid => alpha-Isopropylmalate. alpha-Isopropylmalate + CoA <=> Acetyl-CoA + 3-Methyl-2-oxobutanoic acid + H2O (R01213, EC 2.3.3.13). Catalysed by 2-isopropylmalate synthase: AN480_01760.
alpha-Isopropylmalate => (2R,3S)-3-Isopropylmalate. (2R,3S)-3-Isopropylmalate <=> alpha-Isopropylmalate (R10170, EC 4.2.1.33). Catalysed by 3-isopropylmalate/(R)-2-methylmalate dehydratase large subunit: AN480_19325; 3-isopropylmalate/(R)-2-methylmalate dehydratase small subunit: AN480_19320.
(2R,3S)-3-Isopropylmalate => 4-Methyl-2-oxopentanoate. (2R,3S)-3-Isopropylmalate + NAD+ <=> 4-Methyl-2-oxopentanoate + CO2 + NADH + H+ (R10052, EC 1.1.1.85). Catalysed by 3-isopropylmalate dehydrogenase: AN480_19370.
L-Aspartate => L-Asparagine. ATP + L-Aspartate + L-Glutamine + H2O <=> AMP + Diphosphate + L-Asparagine + L-Glutamate (R00578, EC 6.3.5.4). Catalysed by asparagine synthase (glutamine-hydrolysing): AN480_11575, AN480_15125.
L-Glutamate => L-Glutamine. ATP + L-Glutamate + Ammonia <=> ADP + Orthophosphate + L-Glutamine (R00253, EC 6.3.1.2). Catalysed by glutamine synthetase: AN480_11440, AN480_11465, AN480_13985, AN480_18760.
L-Glutamine => L-Glutamate. 2 L-Glutamate + NADP+ <=> L-Glutamine + 2-Oxoglutarate + NADPH + H+ (R00114, EC 1.4.1.13). Catalysed by glutamate synthase (NADPH) large chain: AN480_00900; glutamate synthase (NADPH) small chain: gltD (AN480_00905).
Glycine <=> L-Serine. 5,10-Methylenetetrahydrofolate + Glycine + H2O <=> Tetrahydrofolate + L-Serine (R00945, EC 2.1.2.1). Catalysed by glycine hydroxymethyltransferase: AN480_06685.
L-Serine => Pyruvate. L-Serine <=> Pyruvate + Ammonia (R00220, EC 4.3.1.19). Catalysed by threonine dehydratase: AN480_15930.
2-Oxoglutarate <=> L-Glutamate. L-Alanine + 2-Oxoglutarate <=> Pyruvate + L-Glutamate (R00258, EC 2.6.1.2). Catalysed by alanine-synthesizing transaminase: AN480_24565.
(S)-1-Pyrroline-5-carboxylate => L-Proline. L-Proline + NAD+ <=> (S)-1-Pyrroline-5-carboxylate + NADH + H+ (R01248, EC 1.5.1.2). Catalysed by pyrroline-5-carboxylate reductase: AN480_23730.
O-Phospho-L-serine => L-Cysteine. O-Phospho-L-serine + Hydrogen sulfide <=> L-Cysteine + Orthophosphate (R07274, EC 2.5.1.47). Catalysed by cysteine synthase: AN480_01970, AN480_10385.
L-Histidinol => L-Histidine. L-Histidinol + 2 NAD+ + H2O <=> L-Histidine + 2 NADH + 2 H+ (R01158, EC 1.1.1.23). Catalysed by histidinol dehydrogenase: AN480_15775.
L-Leucine <=> 4-Methyl-2-oxopentanoate. L-Leucine + 2-Oxoglutarate <=> 4-Methyl-2-oxopentanoate + L-Glutamate (R01090, EC 2.6.1.42). Catalysed by branched-chain amino acid aminotransferase: AN480_11530.

Modules complete in this genome:
Valine/isoleucine biosynthesis, pyruvate => valine / 2-oxobutanoate => isoleucine (M00019)
Serine biosynthesis, glycerate-3P => serine (M00020)
Cysteine biosynthesis, serine => cysteine (M00021)
Histidine biosynthesis, PRPP => histidine (M00026)
Ornithine biosynthesis, glutamate => ornithine (M00028)
Cysteine biosynthesis, homocysteine + serine => cysteine (M00338)
Citrate cycle, first carbon oxidation, oxaloacetate => 2-oxoglutarate (M00010)
Glycolysis, core module involving three-carbon compounds (M00002)
PRPP biosynthesis, ribose-5P => PRPP (M00005)
Pentose phosphate pathway, non-oxidative phase, fructose-6P => ribose-5P (M00007)
Proline biosynthesis, glutamate => proline (M00015)
Lysine biosynthesis, succinyl-DAP pathway, aspartate => lysine (M00016)
Methionine biosynthesis, aspartate => homoserine => methionine (M00017)
Threonine biosynthesis, aspartate => homoserine => threonine (M00018)
Isoleucine biosynthesis, threonine => 2-oxobutanoate => isoleucine (M00570)
Leucine biosynthesis, 2-oxoisovalerate => 2-oxoisocaproate (M00432)
Arginine biosynthesis, ornithine => arginine (M00844)
